Path2Models BMID000000141812: beta-Alanine metabolism
Organism: Arthromitus sp. (strain SFB-mouse-Japan)
3 reactions and 2 genes.
The model assigns no subsystems; reactions are grouped by the KEGG pathway of their KEGG reaction, so a group may be only a fragment of its pathway. Arrows are two-way because the pipeline did not curate directions.

1. 4-aminobutanal:NAD+ 1-oxidoreductase (MNXR337_i), EC 1.2.1.-, 1.2.1.19, 1.2.1.3
   H2O + 4-ammoniobutanal + NAD(+) ⇌ 2 H(+) + NADH(2-) + 4-aminobutanoate  (intracellular)
   Genes: SFBM_0225

2. 3-aminopropanal:NAD+ oxidoreductase (MNXR938_i), EC 1.2.1.-, 1.2.1.19, 1.2.1.3, 1.2.1.5, 1.2.1.8
   H2O + 3-ammoniopropanal + NAD(+) ⇌ 2 H(+) + NADH(2-) + beta-alanine zwitterion  (intracellular)
   Genes: SFBM_0225

3. S-adenosylmethioninamine:spermidine 3-aminopropyltransferase (MNXR4895_i), EC 2.5.1.16, 2.5.1.22
   H(+) + 5'-S-methyl-5'-thioadenosine + spermine(4+) ⇌ spermidine(3+) + S-adenosylmethioninaminium  (intracellular)
   Genes: SFBM_0231

Genes: SFBM_0225, SFBM_0231